Transport, extracellular in Bacillus subtilis subsp. subtilis str. 168
Subsystem of Xxh2_transposed_filled_constrained (YahyaFarooqi/AntiGEM), a genome-scale metabolic model of Bacillus subtilis subsp. subtilis str. 168. It holds 11 reactions and 8 genes.
The model file names no subsystems; reactions are grouped by the subsystem or pathway that their identifiers have in BiGG, VMH, KEGG or MetaCyc, so a group may be only a fragment of its pathway.

1. Acetate reversible transport via proton symport (ACt2r)
   Acetate [cytosol] + H+ [cytosol] → Acetate [extracellular space] + H+ [extracellular space]

2. CO2 transporter via diffusion (CO2t)
   CO2 [cytosol] → CO2 [extracellular space]

3. Citrate reversible transport via symport (CITt2r)
   Citrate [extracellular space] + H+ [extracellular space] ⇌ Citrate [cytosol] + H+ [cytosol]
   Genes: cimH or yraO

4. Glycine reversible transport via proton symport (GLYt2r)
   Glycine [extracellular space] + H+ [extracellular space] → Glycine [cytosol] + H+ [cytosol] Closed in the default model.

5. H2O transport via diffusion (H2Ot)
   H2O [cytosol] → H2O [extracellular space]

6. Glycolate transport via proton symport, reversible (GLYCLTt2r)
   Glycolate [cytosol] + H+ [cytosol] → Glycolate [extracellular space] + H+ [extracellular space]
   Genes: lctP or lutP

7. O2 transport  diffusion (O2t)
   O2 [extracellular space] → O2 [cytosol]

8. Ammonia reversible transport (NH4t)
   Ammonium [extracellular space] ⇌ Ammonium [cytosol]
   Genes: amtB

9. Phosphate reversible transport via symport (PIt2r)
   H+ [extracellular space] + Phosphate [extracellular space] → H+ [cytosol] + Phosphate [cytosol]
   Genes: pitB

10. Succinate transport via proton symport (SUCCt2r)
   H+ [cytosol] + Succinate [cytosol] → H+ [extracellular space] + Succinate [extracellular space]
   Genes: maeS or dctP

11. Urea transport via facilitate diffusion (UREAt)
   Urea [extracellular space] → Urea [cytosol]